Limonene and pinene degradation in an organism or community that the file does not name
Subsystem of 1496.5986.PATRIC.KEGGprot.bhi (csbl/cdifficile_diet_interactions), a genome-scale metabolic model of an organism or community that the file does not name. It holds 3 reactions and 4 genes.
The model file names no subsystems; reactions are grouped by the subsystem or pathway that their identifiers have in BiGG, VMH, KEGG or MetaCyc, so a group may be only a fragment of its pathway.
Identifiers like kphy:AOZ06_24390 are KEGG genes, often of other species, which seem to stand in for this genome's matching genes.

1. 4-isopropenyl-7-methyloxepan-2-one lactonohydrolase, EC 3.1.1.83
   (4S,7R)-4-Isopropenyl-7-methyl-2-oxo-oxepanone + H2O → (3S)-6-Hydroxy-3-isopropenyl-heptanoate + H+  (cytosol)
   Genes: kphy:AOZ06_24390 or lmoi:VV02_16325

2. Perillyl-alcohol:NAD+ oxidoreductase, EC 1.1.1.144
   Perillyl alcohol + NAD ⇌ Perillaldehyde + NADH + H+  (cytosol)
   Genes: ag:AAC25032

3. Aldehyde:NAD+ oxidoreductase, EC 1.2.1.3
   Perillaldehyde + H2O + NAD ⇌ Perillic acid + NADH + 2 H+  (cytosol)
   Genes: cdf:CD630_22060

Genes: kphy:AOZ06_24390, lmoi:VV02_16325, cdf:CD630_22060, ag:AAC25032